One subsystem of m9-EX_glc_e:7.44Context_Model (extrevaro/e-merlin), a genome-scale metabolic model of Pseudomonas putida KT2440: 8 reactions and 18 genes.
The model file names no subsystems; reactions are grouped by the subsystem or pathway that their identifiers have in BiGG, VMH, KEGG or MetaCyc, so a group may be only a fragment of its pathway.

reaction | equation | compartment | EC | gene rule | PMID
Cytochrome c peroxidase | 2 Ferrocytochrome c C42H53FeN8O6S2 [cytosol] + Hydrogen peroxide [periplasm] => 2 Ferricytochrome c C42H52FeN8O6S2 [cytosol] + 2 H2O [periplasm] | several | - | PP_2943 | -
Glycine transport via ABC system | ATP C10H12N5O13P3 [cytosol] + Glycine [periplasm] + H2O [cytosol] => ADP C10H12N5O10P2 [cytosol] + Glycine [cytosol] + H+ [cytosol] + Phosphate [cytosol] | several | - | PP_1297 and PP_1298 and PP_1299 and PP_1300 | -
Taurine transport via ABC system | ATP C10H12N5O13P3 [cytosol] + H2O [cytosol] + Taurine C2H7NO3S [extracellular space] => ADP C10H12N5O10P2 [cytosol] + H+ [cytosol] + Phosphate [cytosol] + Taurine C2H7NO3S [cytosol] | several | 3.6.3.36 | PP_0209 or PP_0232 | -
Phosphate transport via ABC system | ATP C10H12N5O13P3 [cytosol] + H2O [cytosol] + Phosphate [extracellular space] => ADP C10H12N5O10P2 [cytosol] + H+ [cytosol] + 2 Phosphate [cytosol] | several | 3.6.3.27 | PP_2659 or PP_5326 | -
Putrescine transport via ABC system | ATP C10H12N5O13P3 [cytosol] + H2O [cytosol] + Putrescine [extracellular space] => ADP C10H12N5O10P2 [cytosol] + H+ [cytosol] + Phosphate [cytosol] + Putrescine [cytosol] | several | 3.6.3.31 | PP_0411 or PP_1484 or PP_1722 or PP_3817 or PP_5179 | -
Heme transport via ABC system | ATP C10H12N5O13P3 [cytosol] + H2O [cytosol] + Protoheme C34H30FeN4O4 [extracellular space] => ADP C10H12N5O10P2 [cytosol] + H+ [cytosol] + Protoheme C34H30FeN4O4 [cytosol] + Phosphate [cytosol] | several | 3.6.3.41 | PP_4327 | -
Molybdate transport via ABC system | ATP C10H12N5O13P3 [cytosol] + H2O [cytosol] + Molybdate [extracellular space] => ADP C10H12N5O10P2 [cytosol] + H+ [cytosol] + Molybdate [cytosol] + Phosphate [cytosol] | several | 3.6.3.29 | PP_3830 | -
Sulfate transport via ABC system | ATP C10H12N5O13P3 [cytosol] + H2O [cytosol] + Sulfate [extracellular space] => ADP C10H12N5O10P2 [cytosol] + H+ [cytosol] + Phosphate [cytosol] + Sulfate [cytosol] | several | 3.6.3.25 | PP_5137 or PP_5168 | -

Genes: PP_2943, PP_1297, PP_1298, PP_1299, PP_1300, PP_0209, PP_0232, PP_2659, PP_5326, PP_0411, PP_1484, PP_1722, PP_3817, PP_5179, PP_4327, PP_3830, PP_5137, PP_5168

Subsystem: Transport